A KEGG organism pathway
Organism: Salmonella enterica subsp. enterica serovar Typhimurium 138736 (Prokaryotes > Bacteria > Enterobacteria > Salmonella)
Derived from the reference map by orthology, which does not show that the pathway is active here.

[Reactions]
* 1-Hydroxymethylnaphthalene => 1-Naphthaldehyde. 1-Hydroxymethylnaphthalene + NAD+ <=> 1-Naphthaldehyde + NADH + H+ (R06917, EC 1.1.1.1). Catalysed by S-(hydroxymethyl)glutathione dehydrogenase / alcohol dehydrogenase: CY43_08305; acetaldehyde dehydrogenase / alcohol dehydrogenase: CY43_08935; alcohol dehydrogenase, propanol-preferring: adhP (CY43_08000); alcohol dehydrogenase: CY43_21145.
* (2-Naphthyl)methanol => 2-Naphthaldehyde. (2-Naphthyl)methanol + NAD+ <=> 2-Naphthaldehyde + NADH + H+ (R06927, EC 1.1.1.1). Catalysed by S-(hydroxymethyl)glutathione dehydrogenase / alcohol dehydrogenase: CY43_08305; acetaldehyde dehydrogenase / alcohol dehydrogenase: CY43_08935; alcohol dehydrogenase, propanol-preferring: adhP; alcohol dehydrogenase: CY43_21145.

This pathway is Naphthalene degradation - Salmonella enterica subsp. enterica serovar Typhimurium 138736.
KEGG pathway seni00626
Class: Metabolism > Xenobiotics biodegradation and metabolism
